Latilactobacillus_curvatus_ELA204093_testmultiplegenomes (TheMEMOLab/SalmonMicrobialGenomeAtlas_SMGA): Terpenoid backbone biosynthesis
Organism: Latilactobacillus curvatus
10 reactions and 9 genes.
The model file names no subsystems; reactions are grouped by the subsystem or pathway that their identifiers have in BiGG, VMH, KEGG or MetaCyc, so a group may be only a fragment of its pathway.

1. Mevalonate NADP plus oxidoreductase CoA acylating (R_rxn01501), EC 1.1.1.34
   2 H+ + 2 Nicotinamide adenine dinucleotide phosphate - reduced + Hydroxymethylglutaryl CoA => 2 Nicotinamide adenine dinucleotide phosphate + Coenzyme A + mev_R  (cytosol)
   Genes: Latilactobacillus_curvatus_ELA204093__testmultiplegenomes.RAST.CDS.1843

2. ATP R mevalonate 5 phosphotransferase (R_rxn01607), EC 2.7.1.36
   ATP + mev_R => ADP + H+ + R 5 Phosphomevalonate  (cytosol)
   Genes: Latilactobacillus_curvatus_ELA204093__testmultiplegenomes.RAST.CDS.1367

3. ATP R 5 phosphomevalonate phosphotransferase (R_rxn02322), EC 2.7.4.2
   ATP + H+ + R 5 Phosphomevalonate => ADP + R 5 Diphosphomevalonate  (cytosol)
   Genes: Latilactobacillus_curvatus_ELA204093__testmultiplegenomes.RAST.CDS.1369

4. ATP R 5 diphosphomevalonate carboxy lyase adding ATP isopentenyl diphosphate forming (R_rxn00829), EC 4.1.1.33
   ATP + R 5 Diphosphomevalonate => ADP + Phosphate + CO2 + Isopentenyl diphosphate  (cytosol)
   Genes: Latilactobacillus_curvatus_ELA204093__testmultiplegenomes.RAST.CDS.1368

5. Isopentenyl diphosphate delta3 delta2 isomerase (R_rxn00830), EC 5.3.3.2
   Isopentenyl diphosphate <=> Dimethylallyl diphosphate  (cytosol)
   Genes: Latilactobacillus_curvatus_ELA204093__testmultiplegenomes.RAST.CDS.1370

6. GPPSYN RXN (R_rxn01213), EC 2.5.1.1
   Isopentenyl diphosphate + Dimethylallyl diphosphate => H+ + Diphosphate + Geranyl diphosphate  (cytosol)
   Genes: unknown gene

7. Geranyl diphosphate isopentenyl diphosphate geranyltrans transferase (R_rxn01466), EC 2.5.1.10
   Isopentenyl diphosphate + Geranyl diphosphate => H+ + Diphosphate + Farnesyl diphosphate  (cytosol)
   Genes: Latilactobacillus_curvatus_ELA204093__testmultiplegenomes.RAST.CDS.1039

8. 2E 6E farnesyl diphosphate isopentenyl diphosphate farnesyltranstransferase adding 4 isopentenyl units (R_rxn16108), EC 2.5.1.30
   4 Isopentenyl diphosphate + Farnesyl diphosphate => 4 H+ + 4 Diphosphate + All-trans-Heptaprenyl diphosphate  (cytosol)
   Genes: Latilactobacillus_curvatus_ELA204093__testmultiplegenomes.RAST.CDS.148 or Latilactobacillus_curvatus_ELA204093__testmultiplegenomes.RAST.CDS.149

9. 2E 6E farnesyl diphosphate isopentenyl diphosphate cistransferase adding 8 isopentenyl units (R_rxn04308), EC 2.5.1.31
   7 Isopentenyl diphosphate + Trans,trans,cis-Geranylgeranyl diphosphate => 7 H+ + 7 Diphosphate + Undecaprenyl diphosphate  (cytosol)
   Genes: unknown gene

10. ATP 4 Cytidine 5 diphospho 2 C methyl D erythritol 2 phosphotransferase (R_rxn03908), EC 2.7.1.148
   ATP + 4-(cytidine 5'-diphospho)-2-C-methyl-D-erythritol => ADP + H+ + 2-phospho-4-(cytidine 5'-diphospho)-2-C-methyl-D-erythritol  (cytosol)
   Genes: Latilactobacillus_curvatus_ELA204093__testmultiplegenomes.RAST.CDS.89